Anthocyanin biosynthesis in Clostridioides difficile 630
Subsystem of Clostridium difficile 630 (csbl/Jenior_CdifficileGENRE_2021), a genome-scale metabolic model of Clostridioides difficile 630. It holds 6 reactions and 1 gene.
The model file names no subsystems; reactions are grouped by the subsystem or pathway that their identifiers have in BiGG, VMH, KEGG or MetaCyc, so a group may be only a fragment of its pathway.

1. hydroxycinnamoyl-CoA:anthocyanidin 3,5-diglucoside 5-O-glucoside-6'''-O-hydroxycinnamoyltransferase, EC 2.3.1.153
   4-Coumaroyl-CoA + Pelargonin <=> CoA + Pelargonidin 3-O-beta-D-glucoside 5-O-(6-coumaroyl-beta-D-glucoside)  (cytosol)
   Genes: 272563_._8_._peg_._3683

2. hydroxycinnamoyl-CoA:anthocyanidin 3,5-diglucoside 5-O-glucoside-6'''-O-hydroxycinnamoyltransferase, EC 2.3.1.153
   Caffeoyl-CoA + Cyanin <=> CoA + Cyanidin 3-glucoside 5-caffeoylglucoside  (cytosol)
   Genes: 272563_._8_._peg_._3683

3. hydroxycinnamoyl-CoA:anthocyanidin 3,5-diglucoside 5-O-glucoside-6'''-O-hydroxycinnamoyltransferase, EC 2.3.1.153
   Caffeoyl-CoA + Delphin <=> CoA + Delphinidin 3-glucoside 5-caffoyl-glucoside  (cytosol)
   Genes: 272563_._8_._peg_._3683

4. hydroxycinnamoyl-CoA:anthocyanidin 3,5-diglucoside 5-O-glucoside-6'''-O-hydroxycinnamoyltransferase, EC 2.3.1.153
   4-Coumaroyl-CoA + Delphin <=> CoA + Delphinidin 3-O-beta-D-glucoside 5-O-(6-coumaroyl-beta-D-glucoside)  (cytosol)
   Genes: 272563_._8_._peg_._3683

5. hydroxycinnamoyl-CoA:anthocyanidin 3,5-diglucoside 5-O-glucoside-6'''-O-hydroxycinnamoyltransferase, EC 2.3.1.153
   Caffeoyl-CoA + Pelargonin <=> CoA + Pelargonidin 3-glucoside 5-caffeoylglucoside  (cytosol)
   Genes: 272563_._8_._peg_._3683

6. hydroxycinnamoyl-CoA:anthocyanidin 3,5-diglucoside 5-O-glucoside-6'''-O-hydroxycinnamoyltransferase, EC 2.3.1.153
   4-Coumaroyl-CoA + Cyanin <=> CoA + Cyanidin 3-O-beta-D-glucoside 5-O-(6-coumaroyl-beta-D-glucoside)  (cytosol)
   Genes: 272563_._8_._peg_._3683